C3M10 (sirno/niche_expansion_data): Folate Metabolism
Organism: an organism or community that the file does not name
13 reactions and 20 genes.
The model file names no subsystems; reactions are grouped by the subsystem or pathway that their identifiers have in BiGG, VMH, KEGG or MetaCyc, so a group may be only a fragment of its pathway.

- ATP + Formate + 5,6,7,8-Tetrahydrofolate => 10-Formyltetrahydrofolate + ADP + Phosphate in the cytosol. Formate-tetrahydrofolate ligase (EC 6.3.4.3), encoded by SEED_fig_6666666_304727_peg_2739.
- H2O + 5,10-Methenyltetrahydrofolate <=> 10-Formyltetrahydrofolate + H+ in the cytosol. Methenyltetrahydrofolate cyclohydrolase (EC 3.5.4.9), encoded by SEED_fig_6666666_304727_peg_2736 or SEED_fig_6666666_304727_peg_2737 or SEED_fig_6666666_304727_peg_2739.
- Glycolaldehyde + H2O + NAD+ => Glycolate + 2 H+ + NADH in the cytosol. Glycolaldehyde dehydrogenase (EC 1.2.1.21), encoded by SEED_fig_6666666_304727_peg_1762 or SEED_fig_6666666_304727_peg_2251 or SEED_fig_6666666_304727_peg_3888.
- Glycine + NAD+ + 5,6,7,8-Tetrahydrofolate => CO2 + 5,10-Methylenetetrahydrofolate + NADH + Ammonium in the cytosol. Glycine Cleavage System (EC 2.1.2.10), encoded by SEED_fig_6666666_304727_peg_669 or (SEED_fig_6666666_304727_peg_2105 and SEED_fig_6666666_304727_peg_2293) or (SEED_fig_6666666_304727_peg_2780 and SEED_fig_6666666_304727_peg_669) or (SEED_fig_6666666_304727_peg_4070 and SEED_fig_6666666_304727_peg_669) or (SEED_fig_6666666_304727_peg_669 and SEED_fig_6666666_304727_peg_671) or (SEED_fig_6666666_304727_peg_2293 and SEED_fig_6666666_304727_peg_2780 and SEED_fig_6666666_304727_peg_669) or (SEED_fig_6666666_304727_peg_3359 and SEED_fig_6666666_304727_peg_669 and SEED_fig_6666666_304727_peg_670).
- 5,10-Methylenetetrahydrofolate + NADP+ <=> 5,10-Methenyltetrahydrofolate + NADPH in the cytosol. Methylenetetrahydrofolate dehydrogenase (NADP) (EC 1.5.1.5), encoded by SEED_fig_6666666_304727_peg_2736 or SEED_fig_6666666_304727_peg_2737.
- H2O + 5,10-Methenyltetrahydrofolate => 5-Formyltetrahydrofolate + H+ in the cytosol. Tetrahydrofolate aminomethyltransferase (EC 2.1.2.10), encoded by SEED_fig_6666666_304727_peg_796.
- 5-Formyltetrahydrofolate + H+ => H2O + 5,10-Methenyltetrahydrofolate in the cytosol. Aminomethyltransferase (EC 2.1.2.10), encoded by SEED_fig_6666666_304727_peg_4070 or SEED_fig_6666666_304727_peg_4305.
- 5-Formyltetrahydrofolate + ATP => ADP + 5,10-Methenyltetrahydrofolate + Phosphate in the cytosol. 5 formethyltetrahydrofolate cyclo ligase (EC 6.3.3.2), encoded by SEED_fig_6666666_304727_peg_4305.
- 5,10-Methylenetetrahydrofolate + NAD+ => 5,10-Methenyltetrahydrofolate + NADH in the cytosol. Methylenetetrahydrofolate dehydrogenase  NAD (EC 1.5.1.15), encoded by SEED_fig_6666666_304727_peg_3677.
- 2 H+ + 5,10-Methylenetetrahydrofolate + NADH => 5-Methyltetrahydrofolate + NAD+ in the cytosol. 5,10-methylenetetrahydrofolate reductase (NADH) (EC 1.5.1.20), encoded by SEED_fig_6666666_304727_peg_2619.
- H+ + 5,10-Methylenetetrahydrofolate + NADH => 5-Methyltetrahydrofolate + NAD+ in the cytosol. 5,10-methylenetetrahydrofolate reductase (NADH) (EC 1.5.1.20), encoded by SEED_fig_6666666_304727_peg_2619.
- ATP + 2 Amino 4 hydroxy 6 hydroxymethyl 7 8 dihydropteridine => AMP + H+ + 2 Amino 4 hydroxy 6 hydroxymethyl 7 8 dihydropteridine diphosphate C7H8N5O8P2 in the cytosol. 2-amino-4-hydroxy-6-hydroxymethyldihydropteridine diphosphokinase, encoded by SEED_fig_6666666_304727_peg_1028.
- 4-Aminobenzoate + 2 Amino 4 hydroxy 6 hydroxymethyl 7 8 dihydropteridine diphosphate C7H8N5O8P2 => Dihydropteroate + Diphosphate in the cytosol. Dihydropteroate synthase (EC 2.5.1.15), encoded by SEED_fig_6666666_304727_peg_1028 or SEED_fig_6666666_304727_peg_4777.